GCA_025147485.1 (dienerlab/2026_strain_course): L-isoleucine degradation I
Organism: an organism or community that the file does not name
3 reactions and 1 gene.

- 2-Oxoglutarate + L-Leucine <=> L-Glutamate + 4MOP in the cytosol. L-Leucine:2-oxoglutarate aminotransferase (EC 2.6.1.42), encoded by CP102263_1_272.
- 2-Oxoglutarate + L-Valine <=> L-Glutamate + 3-Methyl-2-oxobutanoate in the cytosol. L-Valine:2-oxoglutarate aminotransferase (EC 2.6.1.42), encoded by CP102263_1_272.
- 2-Oxoglutarate + L-Isoleucine <=> L-Glutamate + 3MOP in the cytosol. L-Isoleucine:2-oxoglutarate aminotransferase (EC 2.6.1.42), encoded by CP102263_1_272.